Cardiolipin Biosynthesis CL(18:2(9Z,12Z)/20:5(5Z,8Z,11Z,14Z,17Z)/20:3(11Z,14Z,17Z)/20:4(5Z,8Z,11Z,14Z)) (PW302161)

Organism: Mus musculus
Category: Metabolic
Propagated by homology from PW220113

Description:
Cardiolipin (CL) is an important component of the inner mitochondrial membrane where it constitutes about 20% of the total lipid composition. It is essential for the optimal function of numerous enzymes that are involved in mitochondrial energy metabolism (Wikipedia). Cardiolipin biosynthesis occurs mainly in the mitochondria, but there also exists an alternative synthesis route for CDP-diacylglycerol that takes place in the endoplasmic reticulum. This second route may supplement this pathway. All membrane-localized enzymes are coloured dark green in the image. First, dihydroxyacetone phosphate (or glycerone phosphate) from glycolysis is used by the cytosolic enzyme glycerol-3-phosphate dehydrogenase [NAD(+)] to synthesize sn-glycerol 3-phosphate. Second, the mitochondrial outer membrane enzyme glycerol-3-phosphate acyltransferase esterifies an acyl-group to the sn-1 position of sn-glycerol 3-phosphate to form 1-acyl-sn-glycerol 3-phosphate (lysophosphatidic acid or LPA). Third, the enzyme 1-acyl-sn-glycerol-3-phosphate acyltransferase converts LPA into phosphatidic acid (PA or 1,2-diacyl-sn-glycerol 3-phosphate) by esterifying an acyl-group to the sn-2 position of the glycerol backbone. PA is then transferred to the inner mitochondrial membrane to continue cardiolipin synthesis. Fourth, magnesium-dependent phosphatidate cytidylyltransferase catalyzes the conversion of PA into CDP-diacylglycerol. Fifth, CDP-diacylglycerol--glycerol-3-phosphate 3-phosphatidyltransferase synthesizes phosphatidylglycerophosphate (PGP). Sixth, phosphatidylglycerophosphatase and protein-tyrosine phosphatase dephosphorylates PGP to form phosphatidylglycerol (PG). Last, cardiolipin synthase catalyzes the synthesis of cardiolipin by transferring a phosphatidyl group from a second CDP-diacylglycerol to PG. It requires a divalent metal cation cofactor.

Reactions among these elements:
1. Dihydroxyacetone phosphate + NADH => Glycerol 3-phosphate + NAD; catalyst: Glycerol-3-phosphate dehydrogenase [NAD(+)], cytoplasmic (Gpd1)
2. CDP-DG(18:2(9Z,12Z)/20:5(5Z,8Z,11Z,14Z,17Z)) + Glycerol 3-phosphate => PGP(18:2(9Z,12Z)/20:5(5Z,8Z,11Z,14Z,17Z)) + Cytidine monophosphate; catalyst: CDP-diacylglycerol--glycerol-3-phosphate 3-phosphatidyltransferase, mitochondrial
3. Linoleoyl-CoA + Glycerol 3-phosphate => Coenzyme A + LysoPA(18:2(9Z,12Z)/0:0); catalyst: Glycerol-3-phosphate acyltransferase (Gpam), glycerol-3-phosphate acyltransferase
4. LysoPA(18:2(9Z,12Z)/0:0) + Eicosapentaenoyl-CoA => Coenzyme A + PA(18:2(9Z,12Z)/20:5(5Z,8Z,11Z,14Z,17Z)); catalyst: 1-Acyl-sn-glycerol-3-phosphate acyltransferase epsilon

Proteins:
Glycerol-3-phosphate dehydrogenase [NAD(+)], cytoplasmic (Gpd1, P13707); Glycerol-3-phosphate dehydrogenase [NAD(+)], cytoplasmic (Gpd1, Q5DTS5); 1-Acyl-sn-glycerol-3-phosphate acyltransferase epsilon (Agpat5, Q9D1E8); 1-acyl-sn-glycerol-3-phosphate acyltransferase epsilon (Agpat5, Q8CGN6); Phosphatidate cytidylyltransferase 2 (Cds2, Q99L43); Phosphatidate cytidylyltransferase 2 (Cds2, Q6NSU1); CDP-diacylglycerol--glycerol-3-phosphate 3-phosphatidyltransferase, mitochondrial (Pgs1, Q8BHF7); CDP-diacylglycerol--glycerol-3-phosphate 3-phosphatidyltransferase, mitochondrial (Pgs1, Q8R4R7); Phosphatidylglycerophosphatase and protein-tyrosine phosphatase 1 (Ptpmt1, Q66GT5); Phosphatidylglycerophosphatase and protein-tyrosine phosphatase 1 (Ptpmt1, Q9D622); Glycerol-3-phosphate acyltransferase; Cardiolipin synthase

Genes in the diagram:
Gpam, Crls1

Metabolites:
CDP-DG(18:2(9Z,12Z)/20:5(5Z,8Z,11Z,14Z,17Z)); Coenzyme A; Cytidine monophosphate; Cytidine triphosphate; Dihydroxyacetone phosphate; Eicosapentaenoyl-CoA; Glycerol 3-phosphate; Hydrogen Ion; Linoleoyl-CoA; LysoPA(18:2(9Z,12Z)/0:0); NAD; NADH; PA(18:2(9Z,12Z)/20:5(5Z,8Z,11Z,14Z,17Z)); PG(16:0/16:0); PGP(18:2(9Z,12Z)/20:5(5Z,8Z,11Z,14Z,17Z)); Phosphate; Pyrophosphate; Water